Histidine metabolism - Microbulbifer sp. YPW1
KEGG pathway micy00340
Organism: Microbulbifer sp. YPW1 (Prokaryotes > Bacteria > other Gammaproteobacteria > Microbulbifer)
Genes are placed on KEGG's reference pathway by orthology. The organism may not use every step.
Only part of this genome's gene assignments is listed here.
Class: Metabolism > Amino acid metabolism

Histidine biosynthesis, PRPP => histidine (module M00026, complete in this genome)
(1) 5-Phospho-alpha-D-ribose 1-diphosphate <=> 1-(5-Phospho-D-ribosyl)-ATP. 1-(5-Phospho-D-ribosyl)-ATP + Diphosphate <=> ATP + 5-Phospho-alpha-D-ribose 1-diphosphate (R01071, EC 2.4.2.17). Catalysed by ATP phosphoribosyltransferase: HUW35_01200; ATP phosphoribosyltransferase regulatory subunit: HUW35_05325.
(2) 1-(5-Phospho-D-ribosyl)-ATP => Phosphoribosyl-AMP. 1-(5-Phospho-D-ribosyl)-ATP + H2O <=> Phosphoribosyl-AMP + Diphosphate (R04035, EC 3.6.1.31). Catalysed by phosphoribosyl-ATP pyrophosphohydrolase: HUW35_07310.
(3) Phosphoribosyl-AMP => 5-(5-Phospho-D-ribosylaminoformimino)-1-(5-phosphoribosyl)-imidazole-4-carboxamide. Phosphoribosyl-AMP + H2O <=> 5-(5-Phospho-D-ribosylaminoformimino)-1-(5-phosphoribosyl)-imidazole-4-carboxamide (R04037, EC 3.5.4.19). Catalysed by phosphoribosyl-AMP cyclohydrolase: hisI (HUW35_07305).
(4) 5-(5-Phospho-D-ribosylaminoformimino)-1-(5-phosphoribosyl)-imidazole-4-carboxamide <=> N-(5'-Phospho-D-1'-ribulosylformimino)-5-amino-1-(5''-phospho-D-ribosyl)-4-imidazolecarboxamide (R04640, EC 5.3.1.16). Catalysed by phosphoribosylformimino-5-aminoimidazole carboxamide ribotide isomerase: hisA (HUW35_07920).
(5) N-(5'-Phospho-D-1'-ribulosylformimino)-5-amino-1-(5''-phospho-D-ribosyl)-4-imidazolecarboxamide => D-erythro-1-(Imidazol-4-yl)glycerol 3-phosphate. N-(5'-Phospho-D-1'-ribulosylformimino)-5-amino-1-(5''-phospho-D-ribosyl)-4-imidazolecarboxamide + L-Glutamine <=> D-erythro-1-(Imidazol-4-yl)glycerol 3-phosphate + 1-(5'-Phosphoribosyl)-5-amino-4-imidazolecarboxamide + L-Glutamate (R04558, EC 4.3.2.10). Catalysed by imidazole glycerol-phosphate synthase subunit HisF: hisF (HUW35_07925); imidazole glycerol-phosphate synthase subunit HisH: hisH (HUW35_07915).
(6) D-erythro-1-(Imidazol-4-yl)glycerol 3-phosphate => 3-(Imidazol-4-yl)-2-oxopropyl phosphate. D-erythro-1-(Imidazol-4-yl)glycerol 3-phosphate <=> 3-(Imidazol-4-yl)-2-oxopropyl phosphate + H2O (R03457, EC 4.2.1.19). Catalysed by imidazoleglycerol-phosphate dehydratase: hisB (HUW35_07910).
(7) 3-(Imidazol-4-yl)-2-oxopropyl phosphate <=> L-Histidinol phosphate. Reaction R03243.
(8) L-Histidinol phosphate => L-Histidinol. Reaction R03013.
(9) L-Histidinol => L-Histidinal. L-Histidinol + NAD+ <=> L-Histidinal + NADH + H+ (R03012, EC 1.1.1.23). Catalysed by histidinol dehydrogenase: hisD (HUW35_01195).
(10) L-Histidinal => L-Histidine. L-Histidinal + H2O + NAD+ <=> L-Histidine + NADH + H+ (R01163, EC 1.1.1.23). Catalysed by histidinol dehydrogenase: hisD.

Further reactions
L-Histidine => Urocanate. L-Histidine <=> Urocanate + Ammonia (R01168, EC 4.3.1.3). Catalysed by histidine ammonia-lyase: hutH (HUW35_04725).
N-Formimino-L-glutamate => L-Glutamate. N-Formimino-L-glutamate + H2O <=> L-Glutamate + Formamide (R02285, EC 3.5.3.8). Catalysed by formiminoglutamase: hutG (HUW35_04705).
Imidazole-4-acetaldehyde => Imidazole-4-acetate. Imidazole-4-acetaldehyde + NAD+ + H2O <=> Imidazole-4-acetate + NADH + H+ (R04065, EC 1.2.1.3). Catalysed by aldehyde dehydrogenase (NAD+): HUW35_18400.

Modules complete in this genome
Histidine biosynthesis, PRPP => histidine (M00026)
Histidine degradation, histidine => N-formiminoglutamate => glutamate (M00045)
